Pathway: Lipoic acid metabolism - Haemophilus influenzae F3031 (nontypeable)
KEGG pathway hif00785
Organism: Haemophilus influenzae F3031 (nontypeable) (Prokaryotes > Bacteria > other Gammaproteobacteria > Haemophilus)
The steps and any description are KEGG's general ones. This genome's genes are matched to them by orthology.
Class: Metabolism > Metabolism of cofactors and vitamins

Pyruvate oxidation, pyruvate => acetyl-CoA (module M00307, complete in this genome):
1. Pyruvate + Thiamin diphosphate => 2-(alpha-Hydroxyethyl)thiamine diphosphate. Pyruvate + Thiamin diphosphate <=> 2-(alpha-Hydroxyethyl)thiamine diphosphate + CO2 (R00014, EC 1.2.4.1). Catalysed by pyruvate dehydrogenase E1 component: HIBPF_06090.
2. 2-(alpha-Hydroxyethyl)thiamine diphosphate + Enzyme N6-(lipoyl)lysine <=> [Dihydrolipoyllysine-residue acetyltransferase] S-acetyldihydrolipoyllysine + Thiamin diphosphate (R03270, EC 1.2.4.1). Catalysed by pyruvate dehydrogenase E1 component: HIBPF_06090.
3. [Dihydrolipoyllysine-residue acetyltransferase] S-acetyldihydrolipoyllysine => Acetyl-CoA + Enzyme N6-(dihydrolipoyl)lysine. Acetyl-CoA + Enzyme N6-(dihydrolipoyl)lysine <=> CoA + [Dihydrolipoyllysine-residue acetyltransferase] S-acetyldihydrolipoyllysine (R02569, EC 2.3.1.12). Catalysed by pyruvate dehydrogenase E2 component (dihydrolipoyllysine-residue acetyltransferase): HIBPF_06080.
Alternative to steps 1-3: Pyruvate => Acetyl-CoA. Pyruvate + CoA + NAD+ <=> Acetyl-CoA + CO2 + NADH + H+ (R00209, EC 1.2.1.104). Catalysed by pyruvate dehydrogenase E1 component: HIBPF_06090; dihydrolipoyl dehydrogenase: HIBPF_06070; pyruvate dehydrogenase E2 component (dihydrolipoyllysine-residue acetyltransferase): HIBPF_06080.
4. Enzyme N6-(dihydrolipoyl)lysine <=> Enzyme N6-(lipoyl)lysine. Enzyme N6-(dihydrolipoyl)lysine + NAD+ <=> Enzyme N6-(lipoyl)lysine + NADH + H+ (R07618, EC 1.8.1.4). Catalysed by dihydrolipoyl dehydrogenase: HIBPF_06070.

Lipoic acid biosynthesis, plants and bacteria, octanoyl-ACP => dihydrolipoyl-E2/H (module M00881, complete in this genome):
1. Octanoyl-[acp] => [Lipoyl-carrier protein E2]-N6-octanoyl-L-lysine. Octanoyl-[acp] + Lipoyl-carrier protein E2 <=> [Lipoyl-carrier protein E2]-N6-octanoyl-L-lysine + Acyl-carrier protein (R12427, EC 2.3.1.181). Catalysed by lipoyl(octanoyl) transferase: HIBPF_00310.
2. [Lipoyl-carrier protein E2]-N6-octanoyl-L-lysine => Enzyme N6-(dihydrolipoyl)lysine. [Lipoyl-carrier protein E2]-N6-octanoyl-L-lysine + [Fe-S] cluster scaffold protein carrying a [4Fe-4S]2+ cluster + 2 S-Adenosyl-L-methionine + 2 Reduced [2Fe-2S] ferredoxin + 8 H+ <=> Enzyme N6-(dihydrolipoyl)lysine + [Fe-S] cluster scaffold protein + 2 Hydrogen sulfide + 4 Fe2+ + 2 L-Methionine + 2 5'-Deoxyadenosine + 2 Oxidized [2Fe-2S] ferredoxin (R12423, EC 2.8.1.8). Catalysed by lipoyl synthase: HIBPF_00300.
3. From the substrate of step 1: Octanoyl-[acp] => [Glycine cleavage system H]-N6-octanoyl-L-lysine. Octanoyl-[acp] + Glycine cleavage system H <=> [Glycine cleavage system H]-N6-octanoyl-L-lysine + Acyl-carrier protein (R12428, EC 2.3.1.181). Catalysed by lipoyl(octanoyl) transferase: HIBPF_00310.
4. [Glycine cleavage system H]-N6-octanoyl-L-lysine => Dihydrolipoylprotein. [Glycine cleavage system H]-N6-octanoyl-L-lysine + [Fe-S] cluster scaffold protein carrying a [4Fe-4S]2+ cluster + 2 S-Adenosyl-L-methionine + 2 Reduced [2Fe-2S] ferredoxin + 8 H+ <=> Dihydrolipoylprotein + [Fe-S] cluster scaffold protein + 2 Hydrogen sulfide + 4 Fe2+ + 2 L-Methionine + 2 5'-Deoxyadenosine + 2 Oxidized [2Fe-2S] ferredoxin (R12424, EC 2.8.1.8). Catalysed by lipoyl synthase: HIBPF_00300.

Further reactions:
Dihydrolipoylprotein <=> Lipoylprotein. Dihydrolipoylprotein + NAD+ <=> Lipoylprotein + NADH + H+ (R03815, EC 1.8.1.4). Catalysed by dihydrolipoyl dehydrogenase: HIBPF_06070.
2-Oxoglutarate + Thiamin diphosphate => 3-Carboxy-1-hydroxypropyl-ThPP. 2-Oxoglutarate + Thiamin diphosphate <=> 3-Carboxy-1-hydroxypropyl-ThPP + CO2 (R00621, EC 1.2.4.2). Catalysed by 2-oxoglutarate dehydrogenase E1 component: HIBPF_05790.
3-Carboxy-1-hydroxypropyl-ThPP + Enzyme N6-(lipoyl)lysine <=> [Dihydrolipoyllysine-residue succinyltransferase] S-succinyldihydrolipoyllysine + Thiamin diphosphate (R03316, EC 1.2.4.2). Catalysed by 2-oxoglutarate dehydrogenase E1 component: HIBPF_05790.
[Dihydrolipoyllysine-residue succinyltransferase] S-glutaryldihydrolipoyllysine => Enzyme N6-(dihydrolipoyl)lysine + Glutaryl-CoA. Glutaryl-CoA + Enzyme N6-(dihydrolipoyl)lysine <=> CoA + [Dihydrolipoyllysine-residue succinyltransferase] S-glutaryldihydrolipoyllysine (R02571, EC 2.3.1.61). Catalysed by 2-oxoglutarate dehydrogenase E2 component (dihydrolipoamide succinyltransferase): HIBPF_05800.
[Dihydrolipoyllysine-residue succinyltransferase] S-succinyldihydrolipoyllysine => Succinyl-CoA + Enzyme N6-(dihydrolipoyl)lysine. Succinyl-CoA + Enzyme N6-(dihydrolipoyl)lysine <=> CoA + [Dihydrolipoyllysine-residue succinyltransferase] S-succinyldihydrolipoyllysine (R02570, EC 2.3.1.61). Catalysed by 2-oxoglutarate dehydrogenase E2 component (dihydrolipoamide succinyltransferase): HIBPF_05800.

Modules complete in this genome:
Pyruvate oxidation, pyruvate => acetyl-CoA (M00307)
Lipoic acid biosynthesis, plants and bacteria, octanoyl-ACP => dihydrolipoyl-E2/H (M00881)
